Sulfadiazine-degrading microbial community (Dengtongchu/Community_gsmm): Reactions with no subsystem (part 8 of 12)
Organism: an organism or community that the file does not name
1978 reactions and 563 genes.

993. Ring 1,2-epoxyphenylacetyl-CoA isomerase (oxepin-CoA forming) (REPHACCOAI_Nocardioides_sp__T5)
   Ring 1,2-epoxyphenylacetyl-CoA ⇌ 2-oxepin-2(3H)-ylideneacetyl-CoA  (cytosol)
   Genes: G_XPB93446_1 [XPB93446_1_Nocardioides_sp__T5]
   MetaNetX MNXR103993

994. Oxepin-CoA hydrolase/ 3-oxo-5,6-dehydrosuberyl-CoA semialdehyde dehydrogenase (NADP+) (OXCOAHDH_Nocardioides_sp__T5)
   2-oxepin-2(3H)-ylideneacetyl-CoA + 2 H2O + NADP+ → 3-oxo-5,6-dehydrosuberyl-CoA + 2 H+ + NADPH  (cytosol)
   Genes: G_XPB95779_1 [XPB95779_1_Nocardioides_sp__T5]
   Rhea 34875, 34876; MetaNetX MNXR102240

995. 3-oxo-5,6-dehydrosuberyl-CoA thiolase (OXDHCOAT_Nocardioides_sp__T5), EC 2.3.1.223
   3-oxo-5,6-dehydrosuberyl-CoA + CoA → 2,3-dehydroadipyl-CoA + Acetyl-CoA  (cytosol)
   Genes: G_XPB96228_1 [XPB96228_1_Nocardioides_sp__T5] or (G_XPB93446_1 [XPB93446_1_Nocardioides_sp__T5] and G_XPB96228_1 [XPB96228_1_Nocardioides_sp__T5])
   Rhea 34439, 34440; MetaNetX MNXR102241

996. 2,3-dehydroadipyl-CoA hydratase (DHACOAH_Nocardioides_sp__T5), EC 4.2.1.17
   2,3-dehydroadipyl-CoA + H2O ⇌ (3S)-3-Hydroxyadipyl-CoA  (cytosol)
   Genes: G_XPB95683_1 [XPB95683_1_Nocardioides_sp__T5] or G_XPB95735_1 [XPB95735_1_Nocardioides_sp__T5] or G_XPB96599_1 [XPB96599_1_Nocardioides_sp__T5]
   Rhea 34863, 34864; MetaNetX MNXR97357

997. Phenylacetyl-CoA thioesterase (PACOAT_Nocardioides_sp__T5)
   H2O + Phenylacetyl-CoA → CoA + H+ + Phenylacetic acid  (cytosol)
   Genes: G_XPB95784_1 [XPB95784_1_Nocardioides_sp__T5]

998. Phenylacetyl-CoA oxygenase/reductase (PHACOAOR_Nocardioides_sp__T5)
   Hydrogen + O2 + Phenylacetyl-CoA → 1,2-Dihydroxy-1,2-dihydrophenylacetyl-CoA  (cytosol)
   Genes: G_XPB95780_1 [XPB95780_1_Nocardioides_sp__T5] and G_XPB95781_1 [XPB95781_1_Nocardioides_sp__T5] and G_XPB96644_1 [XPB96644_1_Nocardioides_sp__T5]
   MetaNetX MNXR102613

999. 1,2-Dihydroxy-1,2-dihydrophenylacetyl-CoA Hydratase/Isomerase/Ketothiolase complex (DHPACCOAHIT_Nocardioides_sp__T5)
   1,2-Dihydroxy-1,2-dihydrophenylacetyl-CoA + CoA + 2 H2O → (3S)-3-Hydroxyadipyl-CoA + Acetyl-CoA + Hydrogen + H+  (cytosol)
   Genes: G_XPB93446_1 [XPB93446_1_Nocardioides_sp__T5] and G_XPB95779_1 [XPB95779_1_Nocardioides_sp__T5] and G_XPB96228_1 [XPB96228_1_Nocardioides_sp__T5]
   MetaNetX MNXR97429

1000. 3 hydroxyacyl Coa dehydratase   3R  3 hydroxyphenylbutanoyl CoA (RECOAH17_Nocardioides_sp__T5)
   3 Hydroxyphenylbutanoyl CoA ⇌ H2O + 4 Phenyl but 2 enoyl CoA  (cytosol)
   Genes: G_XPB95479_1 [XPB95479_1_Nocardioides_sp__T5]

1001. 3 hydroxyacyl Coa dehydratase   3R  3 hydroxyphenylhexanoyl CoA (RECOAH15_Nocardioides_sp__T5)
   3 Hydroxyphenylhexanoyl CoA ⇌ H2O + Phenyl hexa 2 enoyl CoA  (cytosol)
   Genes: G_XPB95479_1 [XPB95479_1_Nocardioides_sp__T5] or G_XPB95654_1 [XPB95654_1_Nocardioides_sp__T5]

1002. 3 hydroxyacyl Coa dehydratase   3R  3 hydroxyphenyloctanoyl CoA (RECOAH13_Nocardioides_sp__T5)
   3 Hydroxyphenyloctanoyl CoA ⇌ H2O + Phenyl octa 2 enoyl CoA  (cytosol)
   Genes: G_XPB95479_1 [XPB95479_1_Nocardioides_sp__T5] or G_XPB95654_1 [XPB95654_1_Nocardioides_sp__T5]

1003. 3 hydroxyacyl Coa dehydratase   3R  3 hydroxyphenyldecanoyl CoA (RECOAH11_Nocardioides_sp__T5)
   3 Hydroxyphenyldecanoyl CoA ⇌ H2O + Phenyl deca 2 enoyl CoA  (cytosol)
   Genes: G_XPB95479_1 [XPB95479_1_Nocardioides_sp__T5]

1004. Acyl CoA dehydrogenase  Phenylnonanoyl CoA (ACOAD13f_Nocardioides_sp__T5)
   FAD + Phenyl nonanoyl CoA Phe C90CoA + 2 H+ ⇌ FADH2 + Phenyl nona 2 enoyl CoA  (cytosol)
   Genes: G_XPB93492_1 [XPB93492_1_Nocardioides_sp__T5]

1005. 3 hydroxyacyl CoA dehydratase  3 hydroxyphenylnonanoyl CoA (ECOAH17_Nocardioides_sp__T5)
   H2O + Phenyl nona 2 enoyl CoA ⇌ 3 Hydroxyphenylnonanoyl CoA  (cytosol)
   Genes: G_XPB92688_1 [XPB92688_1_Nocardioides_sp__T5] or G_XPB96599_1 [XPB96599_1_Nocardioides_sp__T5]

1006. 3 hydroxyacyl CoA dehydrogenase  3 oxophenynonanoyl CoA (HACD13i_Nocardioides_sp__T5)
   3 Hydroxyphenylnonanoyl CoA + NAD+ → 3 Oxophenylnonanoyl CoA + H+ + NADH  (cytosol)
   Genes: G_XPB96599_1 [XPB96599_1_Nocardioides_sp__T5]

1007. Acetyl CoA C acyltransferase  3 oxophenylnonanoyl CoA (KAT13_Nocardioides_sp__T5)
   3 Oxophenylnonanoyl CoA + CoA → Acetyl-CoA + Phenyl Heptanoyl CoA Phe C70CoA  (cytosol)

1008. Acyl CoA dehydrogenase  Phenylheptanoyl CoA (ACOAD15f_Nocardioides_sp__T5)
   FAD + Phenyl Heptanoyl CoA Phe C70CoA + 2 H+ ⇌ FADH2 + Phenyl hepta 2 enoyl CoA  (cytosol)
   Genes: G_XPB93492_1 [XPB93492_1_Nocardioides_sp__T5]

1009. 3 hydroxyacyl CoA dehydratase  3 hydroxyphenylheptanoyl CoA (ECOAH19_Nocardioides_sp__T5)
   H2O + Phenyl hepta 2 enoyl CoA ⇌ 3 Hydroxyphenylheptanoyl CoA  (cytosol)
   Genes: G_XPB92688_1 [XPB92688_1_Nocardioides_sp__T5] or G_XPB96599_1 [XPB96599_1_Nocardioides_sp__T5]

1010. 3 hydroxyacyl CoA dehydrogenase  3 oxophenyheptanoyl CoA (HACD15i_Nocardioides_sp__T5)
   3 Hydroxyphenylheptanoyl CoA + NAD+ → 3 Oxophenylheptanoyl CoA + H+ + NADH  (cytosol)
   Genes: G_XPB96599_1 [XPB96599_1_Nocardioides_sp__T5]

1011. Acetyl CoA C acyltransferase  3 oxophenylheptanoyl CoA (KAT15_Nocardioides_sp__T5)
   3 Oxophenylheptanoyl CoA + CoA → Acetyl-CoA + Phenyl Pentanoyl CoA Phe C50CoA  (cytosol)

1012. Acyl CoA dehydrogenase  Phenylpentanoyl CoA (ACOAD17f_Nocardioides_sp__T5)
   FAD + Phenyl Pentanoyl CoA Phe C50CoA + 2 H+ ⇌ FADH2 + Phenyl pent 2 enoyl CoA  (cytosol)
   Genes: G_XPB93492_1 [XPB93492_1_Nocardioides_sp__T5]

1013. 3 hydroxyacyl CoA dehydratase  3 hydroxyphenylpentanoyl CoA (ECOAH21_Nocardioides_sp__T5)
   H2O + Phenyl pent 2 enoyl CoA ⇌ 3 Hydroxyphenylpentanoyl CoA  (cytosol)
   Genes: G_XPB92688_1 [XPB92688_1_Nocardioides_sp__T5] or G_XPB96599_1 [XPB96599_1_Nocardioides_sp__T5]

1014. 3 hydroxyacyl CoA dehydrogenase  3 oxophenypentanoyl CoA (HACD17i_Nocardioides_sp__T5)
   3 Hydroxyphenylpentanoyl CoA + NAD+ → 3 Oxophenylpentanoyl CoA + H+ + NADH  (cytosol)
   Genes: G_XPB96599_1 [XPB96599_1_Nocardioides_sp__T5]

1015. Acetyl CoA C acyltransferase  3 oxophenylpentaoyl CoA (KAT17_Nocardioides_sp__T5)
   3 Oxophenylpentanoyl CoA + CoA → Acetyl-CoA + 3 Phenyl propionyl CoA Phe C30 CoA  (cytosol)

1016. Acyl CoA dehydrogenase  Phenylpropionyl CoA (ACOAD19f_Nocardioides_sp__T5)
   FAD + 3 Phenyl propionyl CoA Phe C30 CoA + 2 H+ ⇌ Cinnamoyl CoA + FADH2  (cytosol)
   Genes: G_XPB93492_1 [XPB93492_1_Nocardioides_sp__T5]

1017. Cinnamoyl CoA Hydrolase (CINNMCOAH_Nocardioides_sp__T5)
   Cinnamoyl CoA + H2O → Trans-Cinnamate + CoA + H+  (cytosol)

1018. 3 hydroxyacyl Coa dehydratase   3R  3 hydroxyphenylpentanoyl CoA (RECOAH16_Nocardioides_sp__T5)
   3 Hydroxyphenylpentanoyl CoA ⇌ H2O + Phenyl pent 2 enoyl CoA  (cytosol)
   Genes: G_XPB95479_1 [XPB95479_1_Nocardioides_sp__T5] or G_XPB95654_1 [XPB95654_1_Nocardioides_sp__T5]

1019. 3 hydroxyacyl Coa dehydratase   3R  3 hydroxyphenylheptanoyl CoA (RECOAH14_Nocardioides_sp__T5)
   3 Hydroxyphenylheptanoyl CoA ⇌ H2O + Phenyl hepta 2 enoyl CoA  (cytosol)
   Genes: G_XPB95479_1 [XPB95479_1_Nocardioides_sp__T5] or G_XPB95654_1 [XPB95654_1_Nocardioides_sp__T5]

1020. 3 hydroxyacyl Coa dehydratase   3R  3 hydroxyphenylnonanoyl CoA (RECOAH12_Nocardioides_sp__T5)
   3 Hydroxyphenylnonanoyl CoA ⇌ H2O + Phenyl nona 2 enoyl CoA  (cytosol)
   Genes: G_XPB95479_1 [XPB95479_1_Nocardioides_sp__T5] or G_XPB95654_1 [XPB95654_1_Nocardioides_sp__T5]

1021. Acyl CoA dehydrogenase  6 acetylthiohexanoyl CoA (ACOAD20f_Nocardioides_sp__T5)
   6 Acetylthiohexanoyl CoA + FAD + 2 H+ ⇌ 6 acetylthiohex 2 enoyl CoA + FADH2  (cytosol)

1022. 3 hydroxyacyl CoA dehydratase  3 hydroxy 6 acetylthiohexanoyl CoA (ECOAH23_Nocardioides_sp__T5)
   6 acetylthiohex 2 enoyl CoA + H2O ⇌ 3 Hydroxy 6 acetylthiohexanoyl CoA  (cytosol)
   Genes: G_XPB92688_1 [XPB92688_1_Nocardioides_sp__T5] or G_XPB96599_1 [XPB96599_1_Nocardioides_sp__T5]

1023. 3 hydroxyacyl CoA dehydrogenase  3 oxo 6acetylthiohexanoyl CoA (HACD19i_Nocardioides_sp__T5)
   3 Hydroxy 6 acetylthiohexanoyl CoA + NAD+ → 3 Oxo 6 acetylthiohexanoyl CoA + H+ + NADH  (cytosol)
   Genes: G_XPB93784_1 [XPB93784_1_Nocardioides_sp__T5] or G_XPB96599_1 [XPB96599_1_Nocardioides_sp__T5]

1024. Acetyl CoA C acyltransferase  3 oxo 6 acetylthiohexanoyl CoA (KAT19_Nocardioides_sp__T5)
   3 Oxo 6 acetylthiohexanoyl CoA + CoA → 4 Acetylthiobutanoyl CoA + Acetyl-CoA  (cytosol)

1025. Acyl CoA dehydrogenase  4 acetylthiobutanoyl CoA (ACOAD21f_Nocardioides_sp__T5)
   4 Acetylthiobutanoyl CoA + FAD + 2 H+ ⇌ 4 acetylthiobut 2 enoyl CoA + FADH2  (cytosol)

1026. 3 hydroxyacyl CoA dehydratase  3 hydroxy 4 acetylthiobutanoyl CoA (ECOAH24_Nocardioides_sp__T5)
   4 acetylthiobut 2 enoyl CoA + H2O ⇌ 3 Hydroxy 4 acetylthiobutanyl CoA  (cytosol)
   Genes: G_XPB92688_1 [XPB92688_1_Nocardioides_sp__T5] or G_XPB96599_1 [XPB96599_1_Nocardioides_sp__T5]

1027. 3 Hydroxy 4 Acetylthiobutanoyl CoA Hydrolase (HATBH_Nocardioides_sp__T5)
   3 Hydroxy 4 acetylthiobutanyl CoA + H2O → 3 Hydroxy 4 acetylthiobutanoic acid + CoA + H+  (cytosol)
   Genes: G_XPB96602_1 [XPB96602_1_Nocardioides_sp__T5]

1028. 3 hydroxyacyl Coa dehydratase   3R  3 hydroxy 4 acetylthiobutanoyl CoA (RECOAH20_Nocardioides_sp__T5)
   3 Hydroxy 4 acetylthiobutanyl CoA ⇌ 4 acetylthiobut 2 enoyl CoA + H2O  (cytosol)
   Genes: G_XPB95479_1 [XPB95479_1_Nocardioides_sp__T5]

1029. 3 hydroxyacyl Coa dehydratase   3R  3 hydroxy 6 acetylthiohexanoyl CoA (RECOAH19_Nocardioides_sp__T5)
   3 Hydroxy 6 acetylthiohexanoyl CoA ⇌ 6 acetylthiohex 2 enoyl CoA + H2O  (cytosol)
   Genes: G_XPB95479_1 [XPB95479_1_Nocardioides_sp__T5] or G_XPB95654_1 [XPB95654_1_Nocardioides_sp__T5]

1030. Acyl CoA dehydrogenase  petroselenyl CoA (ACOAD29f_Nocardioides_sp__T5)
   FAD + Petroselenic coenzyme A + 2 H+ ⇌ FADH2 + Trans cis octadeca 2 6 dienoyl CoA  (cytosol)

1031. 3 hydroxyacyl CoA dehydratase  3 hydroxy  6Z  octadecenyl CoA (ECOAH32_Nocardioides_sp__T5)
   S 3 hydroxy 6Z octadecenyl CoA ⇌ H2O + Trans cis octadeca 2 6 dienoyl CoA  (cytosol)
   Genes: G_XPB92688_1 [XPB92688_1_Nocardioides_sp__T5] or G_XPB96599_1 [XPB96599_1_Nocardioides_sp__T5]

1032. Acyl CoA dehydrogenase  linoleic coenzyme A (ACOAD31f_Nocardioides_sp__T5)
   FAD + Linoleic coenzyme A ⇌ FADH2 + Trans cis cis octadeca 2 9 12 trienoyl CoA + 2 H+  (cytosol)

1033. 3 hydroxyacyl CoA dehydratase  3 hydroxy  9Z 12Z  octadec dienyl CoA (ECOAH34_Nocardioides_sp__T5)
   S 3 hydroxy 9Z 12Z octadecedienyl CoA ⇌ H2O + Trans cis cis octadeca 2 9 12 trienoyl CoA  (cytosol)
   Genes: G_XPB92688_1 [XPB92688_1_Nocardioides_sp__T5] or G_XPB96599_1 [XPB96599_1_Nocardioides_sp__T5]

1034. Acyl CoA dehydrogenase  dodecanoyl CoA (ACOAD5_1_Nocardioides_sp__T5)
   Dodecanoyl CoA n C120CoA + NAD+ ⇌ H+ + NADH + Trans Dodec 2 enoyl CoA  (cytosol)
   Genes: G_XPB93954_1 [XPB93954_1_Nocardioides_sp__T5]
   MetaNetX MNXR95314

1035. Acyl Carrier Protein Synthase (ACPS_Nocardioides_sp__T5), EC 3.6.1.-
   CoA + H2O → 2 H+ + Pantetheine 4'-phosphate + Adenosine 3',5'-bisphosphate  (cytosol)
   Genes: G_XPB94779_1 [XPB94779_1_Nocardioides_sp__T5]
   KEGG R10747; MetaNetX MNXR95402

1036. 3',5'-bisphosphate nucleotidase (BPNT_Nocardioides_sp__T5), EC 3.1.3.7, 3.1.3.97
   H2O + Adenosine 3',5'-bisphosphate → AMP + Phosphate  (cytosol)
   Genes: G_XPB93601_1 [XPB93601_1_Nocardioides_sp__T5]
   Rhea 10040, 10041; KEGG R00188; MetaNetX MNXR96321

1037. Adentylate kinase (GTP) (ADK3_Nocardioides_sp__T5), EC 2.7.4.10, 2.7.4.4
   AMP + GTP ⇌ ADP + GDP  (cytosol)
   Genes: G_XPB95277_1 [XPB95277_1_Nocardioides_sp__T5]
   Rhea 29863, 29864; MetaNetX MNXR95452

1038. Adenosine kinase (ADNK3_Nocardioides_sp__T5)
   Adenosine + GTP → AMP + GDP + H+  (cytosol)
   Genes: G_XPB93005_1 [XPB93005_1_Nocardioides_sp__T5]
   MetaNetX MNXR95457

1039. Adenosine kinase (ADNK4_Nocardioides_sp__T5)
   Adenosine + DGTP → AMP + DGDP + H+  (cytosol)
   Genes: G_XPB93005_1 [XPB93005_1_Nocardioides_sp__T5]
   MetaNetX MNXR95458

1040. ADPribose diphosphatase (ADPRDP_Nocardioides_sp__T5), EC 3.6.1.13
   ADPribose + H2O → AMP + 2 H+ + Alpha-D-Ribose 5-phosphate  (cytosol)
   Genes: G_XPB92579_1 [XPB92579_1_Nocardioides_sp__T5] or G_XPB93354_1 [XPB93354_1_Nocardioides_sp__T5] or G_XPB93765_1 [XPB93765_1_Nocardioides_sp__T5] or G_XPB96408_1 [XPB96408_1_Nocardioides_sp__T5] or G_XPB96594_1 [XPB96594_1_Nocardioides_sp__T5]
   MetaNetX MNXR95480

1041. Phosphoribosylpyrophosphate synthetase (PRPPS_Nocardioides_sp__T5), EC 2.7.6.1
   ATP + Alpha-D-Ribose 5-phosphate ⇌ AMP + H+ + 5-Phospho-alpha-D-ribose 1-diphosphate  (cytosol)
   Genes: G_XPB93641_1 [XPB93641_1_Nocardioides_sp__T5]
   MetaNetX MNXR103215

1042. Pseudouridylate synthase (PSUDS_Nocardioides_sp__T5)
   Alpha-D-Ribose 5-phosphate + Uracil → H2O + Pseudouridine 5 phosphate  (cytosol)
   MetaNetX MNXR103310

1043. YUMP synthetase (YUMPS_Nocardioides_sp__T5)
   Alpha-D-Ribose 5-phosphate + Uracil ⇌ H2O + Pseudouridine 5 phosphate  (cytosol)
   Genes: G_XPB93042_1 [XPB93042_1_Nocardioides_sp__T5] or G_XPB93481_1 [XPB93481_1_Nocardioides_sp__T5] or G_XPB95297_1 [XPB95297_1_Nocardioides_sp__T5] or (G_XPB92572_1 [XPB92572_1_Nocardioides_sp__T5] and G_XPB96689_1 [XPB96689_1_Nocardioides_sp__T5])
   MetaNetX MNXR103310

1044. Ribose 5-phosphate phosphatase (R5PP_Nocardioides_sp__T5)
   H2O + Alpha-D-Ribose 5-phosphate → Phosphate + D-Ribose  (cytosol)
   Genes: G_XPB92444_1 [XPB92444_1_Nocardioides_sp__T5] or G_XPB94638_1 [XPB94638_1_Nocardioides_sp__T5] or G_XPB96756_1 [XPB96756_1_Nocardioides_sp__T5]
   MetaNetX MNXR103410

1045. Ribokinase (RBK_Nocardioides_sp__T5), EC 2.7.1.15
   ATP + D-Ribose → ADP + H+ + Alpha-D-Ribose 5-phosphate  (cytosol)
   Genes: G_XPB96734_1 [XPB96734_1_Nocardioides_sp__T5]
   MetaNetX MNXR103431

1046. Ribose-5-phosphate isomerase (RPI_Nocardioides_sp__T5), EC 5.3.1.6
   Alpha-D-Ribose 5-phosphate ⇌ D-Ribulose 5-phosphate  (cytosol)
   Genes: G_XPB93282_1 [XPB93282_1_Nocardioides_sp__T5]
   MetaNetX MNXR104084

1047. Ribulose-5-Phosphate Phosphatase (RU5PP_Nocardioides_sp__T5)
   H2O + D-Ribulose 5-phosphate → Phosphate + D-Ribulose  (cytosol)
   Genes: G_XPB92444_1 [XPB92444_1_Nocardioides_sp__T5]

1048. D-ribulokinase (reversible) (RBK_Dr_1_Nocardioides_sp__T5)
   ATP + D-Ribulose → ADP + D-Ribulose 5-phosphate + H+  (cytosol)

1049. Transketolase (TKT1_Nocardioides_sp__T5), EC 2.2.1.1
   Alpha-D-Ribose 5-phosphate + D-Xylulose 5-phosphate ⇌ Glyceraldehyde 3-phosphate + Sedoheptulose 7-phosphate  (cytosol)
   Genes: G_XPB96681_1 [XPB96681_1_Nocardioides_sp__T5]
   MetaNetX MNXR104868

1050. Glyceraldehyde-3-phosphate phosphatase (GAPP_Nocardioides_sp__T5)
   Glyceraldehyde 3-phosphate + H2O → D-Glyceraldehyde + Phosphate  (cytosol)
   Genes: G_XPB92444_1 [XPB92444_1_Nocardioides_sp__T5]

1051. N-Acetyl-D-glucosamine(anhydrous)N-Acetylmuramyl-tetrapeptide amidase (AGM4PA_Nocardioides_sp__T5)
   N-Acetyl-D-glucosamine(anhydrous)N-Acetylmuramyl-tetrapeptide + H2O → L-alanine-D-glutamate-meso-2,6-diaminoheptanedioate-D-alanine + N-Acetyl-D-glucosamine(anhydrous)N-Acetylmuramic acid  (cytosol)
   Genes: G_XPB95051_1 [XPB95051_1_Nocardioides_sp__T5]
   MetaNetX MNXR95546

1052. Tetrapeptide L,D-carboxypeptidase (4PCP_Nocardioides_sp__T5)
   L-alanine-D-glutamate-meso-2,6-diaminoheptanedioate-D-alanine + H2O → L-alanine-D-glutamate-meso-2,6-diaminoheptanedioate + D-Alanine  (cytosol)
   Genes: G_XPB93201_1 [XPB93201_1_Nocardioides_sp__T5]
   MetaNetX MNXR95049

1053. UDP-N-acetylmuramate:L-alanyl-gamma-D-glutamyl-meso-diaminopimelate ligase (UM3PL_Nocardioides_sp__T5)
   L-alanine-D-glutamate-meso-2,6-diaminoheptanedioate + ATP + UDP-N-acetylmuramate → ADP + H+ + Phosphate + UDP-N-acetylmuramoyl-L-alanyl-D-gamma-glutamyl-meso-2,6-diaminopimelate  (cytosol)
   MetaNetX MNXR143440

1054. UDP-N-acetylmuramoyl-L-alanyl-D-glutamyl-meso-2,6-diaminopimeloyl-D-alanyl-D-alanine synthetase (UGMDDS_Nocardioides_sp__T5), EC 6.3.2.10
   D-Alanyl-D-alanine + ATP + UDP-N-acetylmuramoyl-L-alanyl-D-gamma-glutamyl-meso-2,6-diaminopimelate → ADP + H+ + Phosphate + UDP-N-acetylmuramoyl-L-alanyl-D-glutamyl-meso-2,6-diaminopimeloyl-D-alanyl-D-alanine  (cytosol)
   Genes: G_XPB92916_1 [XPB92916_1_Nocardioides_sp__T5]
   MetaNetX MNXR105094

1055. D-Amino acid dehydrogenase (DAAD_Nocardioides_sp__T5), EC 1.4.99.1
   D-Alanine + FAD + H2O → FADH2 + Ammonium + Pyruvate  (cytosol)
   Genes: G_XPB92540_1 [XPB92540_1_Nocardioides_sp__T5]
   MetaNetX MNXR97073

1056. D amino acid oxidase (DALAOX_Nocardioides_sp__T5), EC 1.4.3.19, 1.4.3.3
   D-Alanine + H2O + O2 → Hydrogen peroxide + Ammonium + Pyruvate  (cytosol)
   Genes: G_XPB95897_1 [XPB95897_1_Nocardioides_sp__T5]
   Rhea 22688, 22689; KEGG R05861; MetaNetX MNXR97134

1057. N-Acetyl-D-glucosamine(anhydrous)N-Acetylmuramyl beta -1,4-N-acetylglucosaminidase (AGMH_Nocardioides_sp__T5)
   N-Acetyl-D-glucosamine(anhydrous)N-Acetylmuramic acid + H2O → N-Acetyl-D-glucosamine + 1,6-anhydrous-N-Acetylmuramate  (cytosol)
   Genes: G_XPB95347_1 [XPB95347_1_Nocardioides_sp__T5] or G_XPB96536_1 [XPB96536_1_Nocardioides_sp__T5]
   MetaNetX MNXR95550

1058. 1,6-anhydrous-N-Acetylmuramate kinase (ANHMK_Nocardioides_sp__T5)
   1,6-anhydrous-N-Acetylmuramate + ATP + H2O → N-acetylmuramate 6-phosphate + ADP + H+  (cytosol)
   MetaNetX MNXR95840

1059. N-Acetyl-D-glucosamine(anhydrous)N-Acetylmuramyl-tetrapeptide L,D-carboxypeptidase (AGM4PCP_Nocardioides_sp__T5)
   N-Acetyl-D-glucosamine(anhydrous)N-Acetylmuramyl-tetrapeptide + H2O → D-Alanine + N-Acetyl-D-glucosamine(anhydrous)N-Acetylmuramyl-tripeptide  (cytosol)
   Genes: G_XPB93201_1 [XPB93201_1_Nocardioides_sp__T5]
   MetaNetX MNXR95547

1060. N-Acetyl-D-glucosamine(anhydrous)N-Acetylmuramyl-tripeptide amidase (AGM3PA_Nocardioides_sp__T5)
   N-Acetyl-D-glucosamine(anhydrous)N-Acetylmuramyl-tripeptide + H2O → L-alanine-D-glutamate-meso-2,6-diaminoheptanedioate + N-Acetyl-D-glucosamine(anhydrous)N-Acetylmuramic acid  (cytosol)
   Genes: G_XPB95051_1 [XPB95051_1_Nocardioides_sp__T5]
   MetaNetX MNXR95543

1061. N-Acetyl-D-glucosamine(anhydrous)N-Acetylmuramyl-tripeptide beta -1,4-N-acetylglucosaminidase (AGM3PH_Nocardioides_sp__T5)
   N-Acetyl-D-glucosamine(anhydrous)N-Acetylmuramyl-tripeptide + H2O → N-Acetyl-D-glucosamine + 1,6-anhydrous-N-Acetylmuramyl-tripeptide  (cytosol)
   Genes: G_XPB95347_1 [XPB95347_1_Nocardioides_sp__T5] or G_XPB96536_1 [XPB96536_1_Nocardioides_sp__T5]
   MetaNetX MNXR95544

1062. Anhydrous-N-Acetylmuramyl-tripeptide amidase (AM3PA_Nocardioides_sp__T5)
   1,6-anhydrous-N-Acetylmuramyl-tripeptide + H2O → L-alanine-D-glutamate-meso-2,6-diaminoheptanedioate + 1,6-anhydrous-N-Acetylmuramate  (cytosol)
   Genes: G_XPB95051_1 [XPB95051_1_Nocardioides_sp__T5]
   MetaNetX MNXR95792

1063. N-Acetyl-D-glucosamine(anhydrous)N-Acetylmuramyl-tetrapeptide beta -1,4-N-acetylglucosaminidase (AGM4PH_Nocardioides_sp__T5)
   N-Acetyl-D-glucosamine(anhydrous)N-Acetylmuramyl-tetrapeptide + H2O → N-Acetyl-D-glucosamine + 1,6-anhydrous-N-Acetylmuramyl-tetrapeptide  (cytosol)
   Genes: G_XPB95347_1 [XPB95347_1_Nocardioides_sp__T5] or G_XPB96536_1 [XPB96536_1_Nocardioides_sp__T5]
   MetaNetX MNXR95548

1064. Anhydrous-N-Acetylmuramyl-tetrapeptide amidase (AM4PA_Nocardioides_sp__T5)
   1,6-anhydrous-N-Acetylmuramyl-tetrapeptide + H2O → L-alanine-D-glutamate-meso-2,6-diaminoheptanedioate-D-alanine + 1,6-anhydrous-N-Acetylmuramate  (cytosol)
   Genes: G_XPB95051_1 [XPB95051_1_Nocardioides_sp__T5]
   MetaNetX MNXR95793

1065. Anhydrous-N-Acetylmuramyl-tetrapeptide L,D-carboxypeptidase (AM4PCP_Nocardioides_sp__T5)
   1,6-anhydrous-N-Acetylmuramyl-tetrapeptide + H2O → D-Alanine + 1,6-anhydrous-N-Acetylmuramyl-tripeptide  (cytosol)
   Genes: G_XPB93201_1 [XPB93201_1_Nocardioides_sp__T5]
   MetaNetX MNXR95794

1066. Aldehyde dehydrogenase  propanal  NAD (ALDD3_Nocardioides_sp__T5)
   H2O + NAD+ + Propanal → 2 H+ + NADH + Propionate (n-C3:0)  (cytosol)
   Genes: G_XPB95484_1 [XPB95484_1_Nocardioides_sp__T5]
   MetaNetX MNXR95751

1067. Acetyl-CoA synthase (propionate) (ACS2_Nocardioides_sp__T5), EC 6.2.1.17
   ATP + CoA + Propionate (n-C3:0) → AMP + Propanoyl-CoA + Diphosphate  (cytosol)
   Genes: G_XPB93062_1 [XPB93062_1_Nocardioides_sp__T5] or G_XPB94451_1 [XPB94451_1_Nocardioides_sp__T5] or G_XPB96277_1 [XPB96277_1_Nocardioides_sp__T5]
   MetaNetX MNXR95222

1068. Propionate kinase (PPAKr_Nocardioides_sp__T5), EC 2.7.2.15
   ADP + Propanoyl phosphate ⇌ ATP + Propionate (n-C3:0)  (cytosol)
   Genes: G_XPB96179_1 [XPB96179_1_Nocardioides_sp__T5]
   MetaNetX MNXR95897

1069. Aldehyde dehydrogenase (propanal, NADP) (ALDD3y_Nocardioides_sp__T5)
   H2O + NADP+ + Propanal → 2 H+ + NADPH + Propionate (n-C3:0)  (cytosol)
   Genes: G_XPB94449_1 [XPB94449_1_Nocardioides_sp__T5]
   MetaNetX MNXR95754

1070. ALDH_1_Nocardioides_sp__T5
   H2O + (S)-Methylmalonate semialdehyde + NAD+ ⇌ 2 H+ + Methylmalonate + NADH  (cytosol)

1071. Alkaline phosphatase (ALKP_Nocardioides_sp__T5), EC 3.1.3.1, 3.1.3.2
   Dihydroxyacetone phosphate + H2O → Dihydroxyacetone + Phosphate  (cytosol)
   Genes: G_XPB92652_1 [XPB92652_1_Nocardioides_sp__T5]
   Rhea 51728, 51729; KEGG R01010; MetaNetX MNXR95764

1072. Aldose reductase (acetol) (ALR3_Nocardioides_sp__T5)
   Acetol cytosol + H+ + NADPH → (S)-Propane-1,2-diol + NADP+  (cytosol)
   MetaNetX MNXR95789

1073. Amidase (AMID4_Nocardioides_sp__T5), EC 3.5.1.4
   Acetamide + H2O → Acetate + Ammonium  (cytosol)
   Genes: G_XPB95086_1 [XPB95086_1_Nocardioides_sp__T5] or G_XPB95651_1 [XPB95651_1_Nocardioides_sp__T5]
   Rhea 45048, 45049; KEGG R00321; MetaNetX MNXR95815

1074. Aminopeptidase (AMPEP11_Nocardioides_sp__T5)
   Gly pro L C7H12N2O3 + H2O → Glycine + H+ + L-Proline  (cytosol)
   Genes: G_XPB92849_1 [XPB92849_1_Nocardioides_sp__T5]

1075. PROR_Nocardioides_sp__T5
   L-Proline ⇌ D-Proline + H+  (cytosol)

1076. D Amino acid dehydrogenase  pro D (DAAD7_Nocardioides_sp__T5)
   FAD + D-Proline → 1-Pyrroline-2-carboxylate + FADH2  (cytosol)
   Genes: G_XPB92540_1 [XPB92540_1_Nocardioides_sp__T5]

1077. 1 Pyrroline 2 carboxylate cyclation (1P2CBXLCYCL_Nocardioides_sp__T5)
   5-Amino-2-oxopentanoate ⇌ 1-Pyrroline-2-carboxylate + H2O + H+  (cytosol)
   Genes: G_spontaneous [spontaneous_Nocardioides_sp__T5]

1078. Delta1 piperideine 2 carboxylate reductase (1P2CBXLR_Nocardioides_sp__T5)
   1-Pyrroline-2-carboxylate + 2 H+ + NADPH → NADP+ + L-Proline  (cytosol)

1079. Aminopeptidase (AMPEP16_Nocardioides_sp__T5)
   H2O + Lysine-glutamine-glycine tripeptide → L-Glutamate + Glycine + L-Lysine  (cytosol)
   Genes: G_XPB92849_1 [XPB92849_1_Nocardioides_sp__T5]

1080. Fructoselysine phosphate deglycase (FRULYSDG_Nocardioides_sp__T5)
   Fructoselysine Phosphate + H2O ⇌ D-Glucose 6-phosphate + L-Lysine  (cytosol)
   MetaNetX MNXR99653

1081. Myo Inositol 1 phosphate synthase (MI1PS_Nocardioides_sp__T5), EC 5.5.1.4
   D-Glucose 6-phosphate → 1D-myo-Inositol 1-phosphate  (cytosol)
   Genes: G_XPB94501_1 [XPB94501_1_Nocardioides_sp__T5]
   MetaNetX MNXR101571

1082. Aminopeptidase (AMPEP17_Nocardioides_sp__T5)
   Glycine-glycine-glutamine tripeptide + H2O → L-Glutamine + 2 Glycine  (cytosol)
   Genes: G_XPB92849_1 [XPB92849_1_Nocardioides_sp__T5]

1083. Aminopeptidase (AMPEP18_Nocardioides_sp__T5)
   H2O + Serine-glutamine-glycine tripeptide → L-Glutamate + Glycine + L-Serine  (cytosol)
   Genes: G_XPB92849_1 [XPB92849_1_Nocardioides_sp__T5]

1084. L-serine dehydrogenase (LSERDHr_Nocardioides_sp__T5), EC 1.1.1.276
   NADP+ + L-Serine ⇌ 2-Aminomalonate semialdehyde + H+ + NADPH  (cytosol)
   Genes: G_XPB95141_1 [XPB95141_1_Nocardioides_sp__T5]
   Rhea 21596, 21597; KEGG R06126; MetaNetX MNXR101242

1085. D-serine dehydrogenase (DSERDHr_Nocardioides_sp__T5)
   NADP+ + D-Serine ⇌ 2-Aminomalonate semialdehyde + H+ + NADPH  (cytosol)
   Genes: G_XPB95141_1 [XPB95141_1_Nocardioides_sp__T5]
   Rhea 30107, 30108; MetaNetX MNXR97797

1086. Aminopeptidase  Ala His (AMPTASEAH_Nocardioides_sp__T5)
   L alaninylhistidine + H2O → L-Alanine + L-Histidine  (cytosol)
   Genes: G_XPB92437_1 [XPB92437_1_Nocardioides_sp__T5]

1087. Aminopeptidase  Ala Leu (AMPTASEAL_Nocardioides_sp__T5)
   L alaninylleucine + H2O → L-Alanine + L-Leucine  (cytosol)
   Genes: G_XPB92437_1 [XPB92437_1_Nocardioides_sp__T5]

1088. Aminopeptidase  Ala Thr (AMPTASEAT_Nocardioides_sp__T5)
   L alaninylthreonine + H2O → L-Alanine + L-Threonine  (cytosol)
   Genes: G_XPB92437_1 [XPB92437_1_Nocardioides_sp__T5]

1089. Aminopeptidase  Ala Trp (AMPTASEATRP_Nocardioides_sp__T5)
   L alaninyltryptophan + H2O → L-Alanine + L-Tryptophan  (cytosol)
   Genes: G_XPB92437_1 [XPB92437_1_Nocardioides_sp__T5]

1090. Aminopeptidase  Gly Gln (AMPTASEGGLN_Nocardioides_sp__T5)
   L glycinylglutamine + H2O → L-Glutamine + Glycine  (cytosol)
   Genes: G_XPB92437_1 [XPB92437_1_Nocardioides_sp__T5]

1091. Aminopeptidase  Gly Glu (AMPTASEGGLU_Nocardioides_sp__T5)
   L glycinylglutamate + H2O → L-Glutamate + Glycine  (cytosol)
   Genes: G_XPB92437_1 [XPB92437_1_Nocardioides_sp__T5]

1092. Aminopeptidase  Gly Met (AMPTASEGM_Nocardioides_sp__T5)
   L Glycinylmethionine + H2O → Glycine + L-Methionine  (cytosol)
   Genes: G_XPB92437_1 [XPB92437_1_Nocardioides_sp__T5]

1093. Aminopeptidase  Gly Ser (AMPTASEGS_Nocardioides_sp__T5)
   L glycinylserine + H2O → Glycine + L-Serine  (cytosol)
   Genes: G_XPB92437_1 [XPB92437_1_Nocardioides_sp__T5]

1094. Aminopeptidase  His Gly (AMPTASEHG_Nocardioides_sp__T5)
   H2O + L histidinylglycine → Glycine + L-Histidine  (cytosol)
   Genes: G_XPB92437_1 [XPB92437_1_Nocardioides_sp__T5]

1095. Aminopeptidase  His His (AMPTASEHH_Nocardioides_sp__T5)
   H2O + L histidinylhistidine → 2 L-Histidine  (cytosol)
   Genes: G_XPB92437_1 [XPB92437_1_Nocardioides_sp__T5]

1096. Aminopeptidase (pro-gly) (AMPTASEPG_Nocardioides_sp__T5)
   H2O + L-Prolinylglycine → Glycine + L-Proline  (cytosol)
   Genes: G_XPB92437_1 [XPB92437_1_Nocardioides_sp__T5] or G_XPB93444_1 [XPB93444_1_Nocardioides_sp__T5]
   Rhea 28799, 28800; MetaNetX MNXR95829

1097. Ap4A synthetase (AP4AS_Nocardioides_sp__T5)
   2 ATP + H+ → P1,P4-Bis(5'-adenosyl) tetraphosphate + Diphosphate  (cytosol)
   Genes: G_XPB95788_1 [XPB95788_1_Nocardioides_sp__T5]
   Rhea 34935, 34936; MetaNetX MNXR95858

1098. Arabinose reductase (ARABR_Nocardioides_sp__T5), EC 1.1.1.2, 1.1.1.21
   L-Arabinose + H+ + NADPH → L Arabinitol + NADP+  (cytosol)
   Genes: G_XPB92501_1 [XPB92501_1_Nocardioides_sp__T5]
   MetaNetX MNXR95911

1099. Arginine deiminase (ARGDI_1_Nocardioides_sp__T5)
   L-Arginine + H2O → L-Citrulline + H+ + Ammonia  (cytosol)
   Genes: G_XPB92967_1 [XPB92967_1_Nocardioides_sp__T5]

1100. Arginine racemase (ARGR_Nocardioides_sp__T5)
   L-Arginine ⇌ D-Arginine  (cytosol)

1101. D Amino acid dehydrogenase  arg D (DAAD2_Nocardioides_sp__T5)
   D-Arginine + FAD + H2O → 2-Oxoarginine + FADH2 + Ammonium  (cytosol)
   Genes: G_XPB92540_1 [XPB92540_1_Nocardioides_sp__T5]

1102. L-allo-threonine dehydrogenase (ATHRDHr_Nocardioides_sp__T5), EC 1.1.1.381
   L-Allo-threonine + NADP+ ⇌ L-2-Amino-3-oxobutanoate + H+ + NADPH  (cytosol)
   Genes: G_XPB95141_1 [XPB95141_1_Nocardioides_sp__T5]
   Rhea 30055, 30056; KEGG R10851; MetaNetX MNXR96121

1103. ATP amine hydrolysis (spontaneous) (ATPHs_Nocardioides_sp__T5), EC 3.5.4.17, 3.5.4.18
   ATP + H2O + H+ → ITP + Ammonium  (cytosol)
   Genes: G_spontaneous [spontaneous_Nocardioides_sp__T5]
   Rhea 13037, 13038; KEGG R00088; MetaNetX MNXR96130

1104. Adentylate kinase (ITP) (ADK4_Nocardioides_sp__T5)
   AMP + ITP ⇌ ADP + IDP  (cytosol)
   Genes: G_XPB95277_1 [XPB95277_1_Nocardioides_sp__T5]
   Rhea 29867, 29868; MetaNetX MNXR95453

1105. Benzylsuccinyl-CoA dehydrogenase (BZSCD_Nocardioides_sp__T5)
   Benzylsuccinyl-CoA + FAD ⇌ FADH2 + E-Phenylitaconyl-CoA  (cytosol)
   Rhea 20876, 20877; MetaNetX MNXR96367

1106. MNXR6103 (CHOD_Nocardioides_sp__T5)
   Chsterol c + O2 → Cholest-4-en-3-one + Hydrogen peroxide  (cytosol)
   Genes: G_XPB95363_1 [XPB95363_1_Nocardioides_sp__T5]

1107. MNXR19061 (CYP1_Nocardioides_sp__T5)
   Cholest-4-en-3-one + NADH + O2 → H+ + H2O + 26-Hydroxycholest-4-en-3-one + NAD+  (cytosol)
   Genes: G_XPB96237_1 [XPB96237_1_Nocardioides_sp__T5]

1108. CYP2 (CYP2_Nocardioides_sp__T5)
   26-Hydroxycholest-4-en-3-one + NAD+ → H+ + NADH + 26-Oxocholest-4-en-3-one  (cytosol)
   Genes: G_XPB96237_1 [XPB96237_1_Nocardioides_sp__T5]

1109. CYP3 (CYP3_Nocardioides_sp__T5)
   H+ + NADH + O2 + 26-Oxocholest-4-en-3-one → 26-Carboxycholest-4-en-3-one + H2O + NAD+  (cytosol)
   Genes: G_XPB96237_1 [XPB96237_1_Nocardioides_sp__T5]

1110. MNXR86378 (FADD17_Nocardioides_sp__T5)
   ATP + 26-Carboxycholest-4-en-3-one + CoA + 3 H+ → ADP + CoA-cholest-4-en-3-one C8 side chain + Phosphate  (cytosol)

1111. MNXR87732 (FADE281_Nocardioides_sp__T5)
   CoA-cholest-4-en-3-one C8 side chain + FAD → CoA-24-ene-cholest-4-en-3-one C8 side chain + FADH2  (cytosol)

1112. ECHA191 (ECHA191_Nocardioides_sp__T5)
   CoA-24-ene-cholest-4-en-3-one C8 side chain + H2O ⇌ CoA-24-hydroxy-cholest-4-en-3-one C8 side chain  (cytosol)

1113. FADB2 (FADB2_Nocardioides_sp__T5)
   CoA-24-hydroxy-cholest-4-en-3-one C8 side chain + NAD+ → H+ + NADH + CoA-24-one-cholest-4-en-3-one C8 side chain  (cytosol)

1114. MNXR76950 (FADE51_Nocardioides_sp__T5)
   CoA + CoA-24-one-cholest-4-en-3-one C8 side chain → CoA-cholest-4-en-3-one C5 side chain + Propanoyl-CoA  (cytosol)

1115. MNXR87732 (CHOLCOA_Nocardioides_sp__T5)
   CoA-cholest-4-en-3-one C5 side chain + FAD → CoA-22-ene-cholest-4-en-3-one C5 side chain + FADH2  (cytosol)

1116. ECHA192 (ECHA192_Nocardioides_sp__T5)
   CoA-22-ene-cholest-4-en-3-one C5 side chain + H2O ⇌ CoA-22-hydroxy-cholest-4-en-3-one C5 side chain  (cytosol)

1117. FADB3 (FADB3_Nocardioides_sp__T5)
   CoA-22-hydroxy-cholest-4-en-3-one C5 side chain + NAD+ → H+ + NADH + CoA-22-one-cholest-4-en-3-one C5 side chain  (cytosol)

1118. MNXR22325 (FADE52_Nocardioides_sp__T5)
   CoA + CoA-22-one-cholest-4-en-3-one C5 side chain → Acetyl-CoA + CoA-cholest-4-en-3-one C3 side chain  (cytosol)

1119. MNXR87738 (FADE282_Nocardioides_sp__T5)
   CoA-cholest-4-en-3-one C3 side chain + FAD + H+ → CoA-20-ene-cholest-4-en-3-one C5 side chain + FADH2  (cytosol)

1120. ECHA193 (ECHA193_Nocardioides_sp__T5)
   CoA-20-ene-cholest-4-en-3-one C5 side chain + H2O ⇌ CoA-20-hydroxy-cholest-4-en-3-one C5 side chain  (cytosol)

1121. MNXR76960 (PRCOA1_Nocardioides_sp__T5)
   CoA-20-hydroxy-cholest-4-en-3-one C5 side chain → Androst-4-ene-3,17-dione + 4 H+ + Propanoyl-CoA  (cytosol)

1122. MNXR85993 (KSTD_Nocardioides_sp__T5)
   Androst-4-ene-3,17-dione + NAD+ → Androsta-1,4-diene-3,17-dione + H+ + NADH  (cytosol)

1123. R09860 (KSH_Nocardioides_sp__T5)
   Androsta-1,4-diene-3,17-dione + H+ + NADH + O2 → 9alpha-Hydroxyandrosta-1,4-diene-3,17-dione + H2O + NAD+  (cytosol)
   Genes: G_XPB94197_1 [XPB94197_1_Nocardioides_sp__T5]

1124. MNXR19078 (3HSA_Nocardioides_sp__T5)
   9alpha-Hydroxyandrosta-1,4-diene-3,17-dione → Secophenol  (cytosol)

1125. MNXR75761 (HSA_Nocardioides_sp__T5)
   Secophenol + Reduced FMN + O2 → 3,4-Dihydroxy-9,10-secoandrosta-1,3,5(10)-triene-9,17-dione + FMN C17H19N4O9P + H2O  (cytosol)
   Genes: G_XPB93877_1 [XPB93877_1_Nocardioides_sp__T5]

1126. R04597 (HSAC_Nocardioides_sp__T5)
   3,4-Dihydroxy-9,10-secoandrosta-1,3,5(10)-triene-9,17-dione + O2 → 9,10-disecoandrosta-1(10),2-dien-4-oate  (cytosol)
   Genes: G_XPB96279_1 [XPB96279_1_Nocardioides_sp__T5]

1127. MNXR76953 (HDAD_Nocardioides_sp__T5)
   9,10-disecoandrosta-1(10),2-dien-4-oate + H2O → (2Z,4Z)-2-Hydroxyhexa-2,4-dienoic acid + 3-[(3aS,4S,7aS)-7a-Methyl-1,5-dioxo-octahydro-1H-inden-4-yl]propanoic acid  (cytosol)
   Genes: G_XPB93486_1 [XPB93486_1_Nocardioides_sp__T5]

1128. R09960 (HSAE_Nocardioides_sp__T5)
   H2O + (2Z,4Z)-2-Hydroxyhexa-2,4-dienoic acid → 4-Hydroxy-2-oxohexanoic acid + H+  (cytosol)

1129. HIPA (HIPA_Nocardioides_sp__T5)
   H+ + 3-[(3aS,4S,7aS)-7a-Methyl-1,5-dioxo-octahydro-1H-inden-4-yl]propanoic acid + NADH → 3-[(3aS,4S,7aS)-7a-Methyl-1-hydroxy-5-oxo-octahydro-1H-inden-4-yl]propanoic acid + NAD+  (cytosol)

1130. IPDAB (IPDAB_Nocardioides_sp__T5)
   3-[(3aS,4S,7aS)-7a-Methyl-1-hydroxy-5-oxo-octahydro-1H-inden-4-yl]propanoic acid + ATP + CoA + 3 H+ → 5-hydroxy-3-[(3aS,4S,5R,7aS)-7a-methyl-1,5-dioxo-octahydro-1H-inden-4-yl]propanoyl-CoA + AMP + Diphosphate  (cytosol)

1131. MNXR87739 (FADE30_Nocardioides_sp__T5)
   5-hydroxy-3-[(3aS,4S,5R,7aS)-7a-methyl-1,5-dioxo-octahydro-1H-inden-4-yl]propanoyl-CoA + FAD → FADH2 + (2E)-3-[(3aS,4S,5R,7aS)-5-hydroxy-7a-methyl-1-oxo-octahydro-1H-inden-4-yl]prop-2-enoyl-CoA  (cytosol)
   Genes: G_XPB95313_1 [XPB95313_1_Nocardioides_sp__T5]

1132. MNXR84970 (ECHA20_Nocardioides_sp__T5)
   H2O + (2E)-3-[(3aS,4S,5R,7aS)-5-hydroxy-7a-methyl-1-oxo-octahydro-1H-inden-4-yl]prop-2-enoyl-CoA → 3-[(3aS,4S,5R,7aS)-5-hydroxy-7a-methyl-1-oxo-octahydro-1H-inden-4-yl]-3-hydroxypropanoyl-CoA  (cytosol)

1133. MNXR22345 (CHCD_Nocardioides_sp__T5)
   3-[(3aS,4S,5R,7aS)-5-hydroxy-7a-methyl-1-oxo-octahydro-1H-inden-4-yl]-3-hydroxypropanoyl-CoA + NAD+ → H+ + 3-[(3aS,4S,5R,7aS)-5-hydroxy-7a-methyl-1-oxo-octahydro-1H-inden-4-yl]-3-oxopropanoyl-CoA + NADH  (cytosol)

1134. HIAA (HIAA_Nocardioides_sp__T5)
   H2O + 3-[(3aS,4S,5R,7aS)-5-hydroxy-7a-methyl-1-oxo-octahydro-1H-inden-4-yl]-3-oxopropanoyl-CoA → Acetyl-CoA + 3-[(3aS,4S,5R,7aS)-5-hydroxy-7a-methyl-1-oxo-octahydro-1H-indene-4-carboxylate  (cytosol)

1135. FMN reductase  NADPH dependent (FMNRy_Nocardioides_sp__T5)
   FMN C17H19N4O9P + H+ + NADPH → Flavin mononucleotide reduced C17H21N4O9P + NADP+  (cytosol)
   MetaNetX MNXR99608

1136. FMN dependent monooxygenase  hexanesulfonate (FDMO3_1_Nocardioides_sp__T5)
   Flavin mononucleotide reduced C17H21N4O9P + Hexanesulfonate + O2 → FMN C17H19N4O9P + H2O + H+ + Hexanal + Sulfite  (cytosol)
   MetaNetX MNXR99490

1137. Aldehyde dehydrogenase  hexanal  NAD (ALDD6_Nocardioides_sp__T5), EC 1.2.1.3, 1.2.1.36, 1.2.1.48, 1.2.1.5
   H2O + Hexanal + NAD+ → 2 H+ + Hexanoate (n-C6:0) + NADH  (cytosol)
   Genes: G_XPB95484_1 [XPB95484_1_Nocardioides_sp__T5]
   MetaNetX MNXR95758

1138. FMN dependent monooxygenase  taurine (FDMO4_1_Nocardioides_sp__T5)
   Flavin mononucleotide reduced C17H21N4O9P + O2 + Taurine → Aminoacetaldehyde C2H5NO + FMN C17H19N4O9P + H2O + H+ + Sulfite  (cytosol)
   MetaNetX MNXR99492

1139. Aldehyde dehydrogenase  aminoacetaldehyde  NAD (ALDD31_1_Nocardioides_sp__T5)
   Aminoacetaldehyde C2H5NO + H2O + NAD+ → Glycine + 2 H+ + NADH  (cytosol)
   Genes: G_XPB95484_1 [XPB95484_1_Nocardioides_sp__T5]
   MetaNetX MNXR95752

1140. CMCBTFU (CMCBTFU_Nocardioides_sp__T5)
   Iron(III) chelated carboxymycobactin T (R=8 carbon, final carbon is carboxyl group) → Carboxymycobactin T (R=8 carbon, final carbon is carboxyl group) + Iron (Fe3+) + H+  (cytosol)
   Genes: G_XPB94169_1 [XPB94169_1_Nocardioides_sp__T5] and G_XPB96397_1 [XPB96397_1_Nocardioides_sp__T5]
   MetaNetX MNXR96799

1141. CMP deaminase (CMPDAi_Nocardioides_sp__T5), EC 3.5.4.12
   CMP + H2O + H+ → Ammonium + UMP  (cytosol)
   Genes: G_XPB93203_1 [XPB93203_1_Nocardioides_sp__T5]
   MetaNetX MNXR96803

1142. CO2FO_Nocardioides_sp__T5
   Carbon monoxide + Oxidized ferredoxin + H2O → CO2 + Reduced ferredoxin + 2 H+  (cytosol)
   Genes: G_XPB96676_1 [XPB96676_1_Nocardioides_sp__T5]

1143. Creatinase (CREAT_Nocardioides_sp__T5)
   Creatine cytosol + H2O → Sarcosine + Urea  (cytosol)

1144. Urease (UREA_1_Nocardioides_sp__T5)
   H2O + Urea → CO2 + 2 Ammonia  (cytosol)
   Genes: G_XPB93976_1 [XPB93976_1_Nocardioides_sp__T5]

1145. Crotonobetainyl-CoA: carnitine CoA transferase (CRNCBCT_Nocardioides_sp__T5), EC 2.8.3.21
   L-Carnitine + Crotonobetainyl-CoA ⇌ L-Carnitinyl-CoA + Crotonobetaine  (cytosol)
   Rhea 28526, 28527; KEGG R10643; MetaNetX MNXR96899

1146. Carnitine 3 dehydrogenase (CRNDH_Nocardioides_sp__T5)
   L-Carnitine + NAD+ → 3 dehydrocarnitine + H+ + NADH  (cytosol)

1147. Creatinine iminohydrolase (CRTNIH_Nocardioides_sp__T5)
   Creatinine + H2O + H+ → N Methylhydantoin + Ammonium  (cytosol)

1148. N methylhydantoinase  ATP hydrolysing (NMTHDA_Nocardioides_sp__T5)
   ATP + 2 H2O + N Methylhydantoin → N Carbamoylsarcosine + ADP + 2 H+ + Phosphate  (cytosol)
   Genes: G_XPB95661_1 [XPB95661_1_Nocardioides_sp__T5] and G_XPB95662_1 [XPB95662_1_Nocardioides_sp__T5]

1149. N carbamoylsarcosine amidohydrolase (CARBSARAH_Nocardioides_sp__T5)
   N Carbamoylsarcosine + H2O + 2 H+ → CO2 + Ammonium + Sarcosine  (cytosol)
   Genes: G_XPB96248_1 [XPB96248_1_Nocardioides_sp__T5]

1150. Cuprous Oxidase (Cu+1) (CU1Opp_Nocardioides_sp__T5)
   4 Cu+ + 4 H+ + O2 → 4 Copper + 2 H2O  (periplasm)
   Genes: G_XPB95930_1 [XPB95930_1_Nocardioides_sp__T5]
   Rhea 30083, 30084; MetaNetX MNXR96948

1151. D Amino acid dehydrogenase  val D (DAAD12_Nocardioides_sp__T5)
   FAD + H2O + D Valine + 2 H+ → 3-Methyl-2-oxobutanoate + FADH2 + Ammonium  (cytosol)
   Genes: G_XPB92540_1 [XPB92540_1_Nocardioides_sp__T5]

1152. D Amino acid dehydrogenase  orn D (DAAD5_Nocardioides_sp__T5)
   FAD + H2O + D-Ornithine → 5-Amino-2-oxopentanoate + FADH2 + Ammonium  (cytosol)
   Genes: G_XPB92540_1 [XPB92540_1_Nocardioides_sp__T5]

1153. D Amino acid dehydrogenase  ser D (DAAD8_Nocardioides_sp__T5)
   FAD + H2O + D-Serine → FADH2 + Hydroxypyruvate + Ammonium  (cytosol)
   Genes: G_XPB92540_1 [XPB92540_1_Nocardioides_sp__T5]